Porphyrin and chlorophyll metabolism in Bartonella henselae str. Houston-1
Subsystem of 283166.5 (emmamglass/PATHGENN), a genome-scale metabolic model of Bartonella henselae str. Houston-1. It holds 15 reactions and 21 genes.
The model file names no subsystems; reactions are grouped by the subsystem or pathway that their identifiers have in BiGG, VMH, KEGG or MetaCyc, so a group may be only a fragment of its pathway.
The model names genes by KEGG entries, such as gfe:Gferi_02365. These are probably homologs, not this organism's own genes.

reaction | equation | compartment | EC | gene rule | PMID
Coproporphyrinogen-Iii:S-Adenosyl-L-Methionine Oxidoreductase(Decarboxylating) | 2 S-Adenosyl-L-methionine + CoproporphyrinogenIII <-> 2 CO2 + 2 L-Methionine + ProtoporphyrinogenIX + 2 5'-Deoxyadenosine | cytosol | 1.3.98.3, 1.3.99.22 | gfe:Gferi_02365 or shi:Shel_10300 | -
(S)-4-Amino-5-oxopentanoate 4,5-aminomutase | L-Glutamate1-semialdehyde <-> 5-Aminolevulinate | cytosol | 5.4.3.8 | nfa:NFA_14400 | -
Heme O Biosynthesis | Heme + Farnesyldiphosphate + H2O <-> hemeO + PPi + H+ | cytosol | 2.5.1.- | bhe:BH04400 | -
Magnesium-protoporphyrin IX chelatase | Mg + Protoporphyrin + H2O + ATP <-> Mg-protoporphyrin IX + ADP + Phosphate + 3 H+ | cytosol | 6.6.1.1 | suam:BOO69_19460 or mka:MK0192 | -
S-Adenosyl-L-Methionine:Cobalt-Precorrin-5B (C1)-Methyltransferase | Cobalt-precorrin 5B + S-Adenosyl-L-methionine <-> Cobalt-precorrin 6 + S-Adenosyl-homocysteine + H+ | cytosol | 2.1.1.195 | pth:PTH_0951 or fpa:FPR_29210 or fpr:FP2_02770 | -
Precorrin 5 <=> Precorrin 6X | Precorrin 5 + H2O + S-Adenosyl-L-methionine <-> Precorrin 6A + S-Adenosyl-homocysteine + Acetate + 2 H+ | cytosol | 2.1.1.152 | mbry:B1812_16085 | -
S-Adenosyl-L-Methionine:1-Precorrin-6Y C5,15-Methyltransferase (C-12-Decarboxylating) | Precorrin 6B + 2 S-Adenosyl-L-methionine <-> Precorrin 8 + CO2 + 2 S-Adenosyl-homocysteine + 2 H+ | cytosol | 2.1.1.132 | nmv:NITMOv2_1596 | -
Uroporphyrinogen Methyltransferase | UroporphyrinogenIII + 2 S-Adenosyl-L-methionine <-> 2 S-Adenosyl-homocysteine + H+ + Precorrin 2 | cytosol | 2.1.1.107 | clac:EG342_18140 | -
S-Adenosyl-L-methionine:uroporphyrin-III C-methyltransferase | Precorrin 2 + NAD <-> Sirohydrochlorin + NADH + 2 H+ | cytosol | 1.3.1.76 | clac:EG342_18140 | -
Sirohydrochlorin Ferrochelatase | Fe2+ + Sirohydrochlorin <-> Siroheme + 2 H+ | cytosol | 4.99.1.4 | clac:EG342_18140 | -
Anaerobic Cobalt Chelatase | Co2+ + Sirohydrochlorin <-> Cobalt-precorrin 2 + 2 H+ | cytosol | 4.99.1.3 | kal:KALB_1452 | -
Hydrogenobyrinic-Acid-A,C-Diamide:Cobalt Cobalt-Ligase (Adp-Forming) | Co2+ + Hydrogenobyrinate diamide + H2O + ATP <-> ADP + Phosphate + 5 H+ + Cob(II)yrinate diamide | cytosol | 6.6.1.2 | shn:Shewana3_4201 or bhe:BH15880 or bhe:BH15890 | -
cob(II)yrinic acid-a,c-diamide:FMN oxidoreductase | 2 Cob(II)yrinate diamide + FMNH2 <-> 2 Cob(I)yrinate diamide + FMN + 2 H+ | cytosol | 1.16.8.1 | bhn:PRJBM_00937 | -
CobT | Dimethylbenzimidazole + Nicotinate ribonucleotide <-> alpha-Ribazole 5'-phosphate + H+ + Niacin | cytosol | 2.4.2.21 | bpsa:BBU_1201 or bhe:BH08100 or haxi:HAALTHF_42550n | -
alpha-ribazole 5-phosphate phosphatase | H2O + alpha-Ribazole 5'-phosphate -> alpha-Ribazole + Phosphate | cytosol | 3.1.3.73 | kre:GWK63_00375 | -

Genes: gfe:Gferi_02365, shi:Shel_10300, nfa:NFA_14400, bhn:PRJBM_00937, bhe:BH04400, suam:BOO69_19460, mka:MK0192, pth:PTH_0951, fpa:FPR_29210, fpr:FP2_02770, mbry:B1812_16085, shn:Shewana3_4201, bhe:BH15880, bhe:BH15890, bpsa:BBU_1201, bhe:BH08100, haxi:HAALTHF_42550n, nmv:NITMOv2_1596, kre:GWK63_00375, clac:EG342_18140, kal:KALB_1452